One subsystem of FNEB6-bin-1 (celawson87/reverseEcology), a genome-scale metabolic model of an organism or community that the file does not name: 6 reactions and 8 genes.
The model file names no subsystems; reactions are grouped by the subsystem or pathway that their identifiers have in BiGG, VMH, KEGG or MetaCyc, so a group may be only a fragment of its pathway.

- 2-Oxoglutarate + L-Tyrosine <-> L-Glutamate + p-hydroxyphenylpyruvate in the cytosol. L-Tyrosine:2-oxoglutarate aminotransferase (EC 2.6.1.1, 2.6.1.5, 2.6.1.57), encoded by (FNEB6-bin-1_CDS_2242 or FNEB6-bin-1_CDS_2749) or FNEB6-bin-1_CDS_2610.
- Chorismate <-> Isochorismate in the cytosol. Chorismate hydroxymutase (EC 5.4.4.2, 5.4.99.6), encoded by FNEB6-bin-1_CDS_1596 or FNEB6-bin-1_CDS_1596 or FNEB6-bin-1_CDS_1596.
- 2-Oxoglutarate + H+ + Isochorismate -> CO2 + 2-Succinyl-5-enolpyruvyl-6-hydroxy-3-cyclohexene-1-carboxylate in the cytosol. 2 succinyl 5 enolpyruvyl 6 hydroxy 3 cyclohexene 1 carboxylate synthase (EC 2.2.1.9), encoded by FNEB6-bin-1_CDS_1597.
- SHCHC -> H2O + Succinylbenzoate in the cytosol. 1R 6R 6 hydroxy 2 succinylcyclohexa 2 4 diene 1 carboxylate hydrolyase 2 succinylbenzoate forming (EC 4.2.1.113), encoded by FNEB6-bin-1_CDS_1598.
- ATP + CoA + Succinylbenzoate -> PPi + AMP + H+ + Succinylbenzoyl-CoA in the cytosol. O-Succinylbenzoate:CoA ligase (AMP-forming) (EC 6.2.1.26), encoded by FNEB6-bin-1_CDS_1600.
- H+ + Succinylbenzoyl-CoA -> H2O + 1,4-Dihydroxy-2-naphthoyl-CoA in the cytosol. 4 2 carboxyphenyl 4 oxobutanoyl CoA dehydratase cyclizing (EC 4.1.3.36), encoded by FNEB6-bin-1_CDS_1599.

Subsystem: Ubiquinone and other terpenoid-quinone biosynthesis